One subsystem of Betaproteobacteria_bacterium (AuReMe/HoloInteract), a genome-scale metabolic model of Betaproteobacteria bacterium: 6 reactions and 9 genes.

- 2-phospho-D-glycerate <-> phosphoenolpyruvate + H2O in the cytosol. phosphopyruvate hydratase, encoded by (IPN24_10530) or (IPN24_14175).
- H+ + phosphoenolpyruvate + ADP -> pyruvate + ATP in the cytosol. pyruvate kinase, encoded by (IPN24_08910) or (IPN24_17190).
- 2-phospho-D-glycerate <-> 3-phospho-D-glycerate in the cytosol. 2,3-bisphosphoglycerate-independent phosphoglycerate mutase, encoded by IPN24_16600.
- D-glucopyranose + NADP+ -> D-glucono-1,5-lactone + NADPH + H+ in the cytosol. glucose 1-dehydrogenase, encoded by (IPN24_00475) or (IPN24_10095) or (IPN24_07690).
- D-glucono-1,5-lactone + H2O -> H+ + D-gluconate in the cytosol. D-Glucono-1,5-lactone lactonohydrolase, no gene assigned.
- 2-dehydro-3-deoxy-D-gluconate 6-phosphate -> D-glyceraldehyde 3-phosphate + pyruvate in the cytosol. bifunctional 4-hydroxy-2-oxoglutarate aldolase/2-dehydro-3-deoxy-phosphogluconate aldolase, encoded by IPN24_15565.

Subsystem: Entner-Doudoroff pathway III (semi-phosphorylative)